Secondary transporters in an organism or community that the file does not name
Subsystem of P3_C8 (Mvgnu/glyclact), a genome-scale metabolic model of an organism or community that the file does not name. It holds 6 reactions and 3 genes.
The model file names no subsystems; reactions are grouped by the subsystem or pathway that their identifiers have in BiGG, VMH, KEGG or MetaCyc, so a group may be only a fragment of its pathway.

1. ABG4t2
   4-aminobenzoate-glutamate [extracellular space] + H+ [extracellular space] → 4-aminobenzoate-glutamate [cytosol] + H+ [cytosol]
   Genes: BCBOFKEN_04734

2. Chorismate transport inout via proton symport
   Chorismate [extracellular space] + H+ [extracellular space] → Chorismate [cytosol] + H+ [cytosol]

3. 2-dehydro-3-deoxy-D-gluconate transport via proton symport, reversible
   2-Dehydro-3-deoxy-D-gluconate [extracellular space] + H+ [extracellular space] → 2-Dehydro-3-deoxy-D-gluconate [cytosol] + H+ [cytosol]

4. GALt2_3
   Beta D-Galactose [extracellular space] + H+ [extracellular space] → Beta D-Galactose [cytosol] + H+ [cytosol]

5. Major Facilitator(MFS) TCDB:2.A.18.6.3
   L-Aspartate [extracellular space] + Sodium [extracellular space] → L-Aspartate [cytosol] + Sodium [cytosol]
   Genes: BCBOFKEN_00993

6. Major Facilitator(MFS) TCDB:2.A.1.14.6
   Sodium [extracellular space] + Phosphate [extracellular space] → Sodium [cytosol] + Phosphate [cytosol]
   Genes: BCBOFKEN_04448